Cardiolipin Biosynthesis CL(14:0/14:0/14:1(9Z)/18:1(11Z)) (SMP0007251, PW008109)

Organism: Saccharomyces cerevisiae
Category: Metabolic

Description
The biosynthesis of cardiolipin (CL) begins in the endoplasmic reticulum. Glycerone phosphate interacts with an NADPH resulting in the release of NADP and glycerol 3-phosphate. Glycerol 3-phosphate reacts with glycerol-3-phosphate O-acyltransferase resulting in the release of 1-acyl-sn-glycerol 3-phosphate (lysophosphatidic acid or LysoPA). The resulting compound reacts with an acyl-CoA via lysophosphatidate acyltransferase, resulting in the release of a phosphatidic acid (PA or 1,2-diacyl-sn-glycerol 3-phosphate). Phosphatidic acid is transported to the mitochondrial outer membrane. Once in, it gets transported into the mitochondrial inner membrane. The phosphatidic acid reacts with cytidine triphosphate through a phosphatidate cytidyltransferase resulting in the release of a CDP-diacylglycerol (CDP-DG). The resulting compound reacts with a glycerol 3-phosphate through a CDP-diacylglycerol-glycerol-3-phosphate 3-phosphatidyltransferase resulting in the release of cytidine monophosphate and phosphatidylglycerophosphate (PGP). PGP reacts with phosphatidylglycerophosphatase GEP4 resulting in the release of phosphatidylglycerol (PG). PG reacts with a CDP-DG through a cardiolipin synthase resulting in the release of CL and cytidine monophosphate. Cardiolipin remodelling begins with the removal of an acyl chain to form 1-monolysocardiolipin (1-MLCL) via the lipase Cld1p. This is followed by the enzyme Taz1p transferring an acyl chain from a phospholipid (e.g. phosphatidylcholine) to reform cardiolipin.

Reactions and transport
1. Hydrogen Ion + Glycerone phosphate + NADPH => NADP + Glycerol 3-phosphate
2. (2E)-Hexadecenoyl-CoA + Glycerol 3-phosphate => Coenzyme A + 1-palmitoylglycerol 3-phosphate; catalyst: Glycerol-3-phosphate O-acyltransferase (GPT2, SCT1)
3. Palmityl-CoA + 1-palmitoylglycerol 3-phosphate => Coenzyme A + PA(14:0/14:0); catalyst: oleoyl-CoA: lysophosphatidate acyltransferase (LOA1, ALE1, TGL4, SLC1, TGL5)
4. Transport: PA(14:0/14:0) [Mitochondrial Outer Membrane] => PA(14:0/14:0) [Inner Membrane]; transporter: Ups1/Mdm35p heterodimer (UPS1, MDM35)
5. Transport: PA(14:0/14:0) [Endoplasmic Reticulum] => PA(14:0/14:0) [Mitochondrial Outer Membrane]; transporter: ERMES COMPLEX (MMM1, MDM12, MDM10, MDM34)
6. PA(14:0/14:0) + Cytidine triphosphate + Hydrogen Ion => CDP-DG(14:0/14:0) + Pyrophosphate; catalyst: Phosphatidate cytidylyltransferase (CDS1, TAM41); EC 2.7.7.41
7. CDP-DG(14:0/14:0) + Glycerol 3-phosphate => Cytidine monophosphate + Hydrogen Ion + PGP(14:0/14:0); catalyst: CDP-diacylglycerol--glycerol-3-phosphate 3-phosphatidyltransferase (PGS1); EC 2.7.8.5
8. Water + PGP(14:0/14:0) => PG(14:0/14:0) + Phosphate; catalyst: Phosphatidylglycerophosphatase GEP4, mitochondrial (GEP4); EC 3.1.3.27
9. CDP-DG(14:1(9Z)/18:1(11Z)) + PG(14:0/14:0) => Cytidine monophosphate + Hydrogen Ion + CL(14:0/14:0/14:1(9Z)/18:1(11Z)); catalyst: Cardiolipin synthase (CMP-forming) (CRD1); EC 2.7.8.41
10. CL(14:0/14:0/14:1(9Z)/18:1(11Z)) => CL(14:0/14:0/14:1(9Z)/18:1(11Z)) (the change is not specified)
11. CL(14:0/14:0/14:1(9Z)/18:1(11Z)) => 1-MLCL(0:0/14:0/14:0/14:1(9Z)); catalyst: lipase Cldp1 (CENPK1137D_3078)
12. 1-MLCL(0:0/14:0/14:0/14:1(9Z)) => 2-MLCL(14:0/14:0/14:1(9Z)/0:0)
13. 2-MLCL(14:0/14:0/14:1(9Z)/0:0) => 2-MLCL(14:0/14:0/14:1(9Z)/0:0) (the change is not specified)
14. 2-MLCL(14:0/14:0/14:1(9Z)/0:0) => CL(14:0/14:0/14:1(9Z)/18:1(11Z)); catalyst: transacylase Taz1p (CENPK1137D_1833)

Proteins
Glycerol-3-phosphate O-acyltransferase 2 (GPT2, P36148); Glycerol-3-phosphate O-acyltransferase 1 (SCT1, P32784); acyl-CoA:lyso-phospholipid acyltransferase (ALE1, Q08548); Probable 1-acyl-sn-glycerol-3-phosphate acyltransferase (SLC1, P33333); Lipase 4 (TGL4, P36165); Lysophosphatidic acid:oleoyl-CoA acyltransferase 1 (LOA1, Q06508); Lipase 5 (TGL5, Q12043); CDP-diacylglycerol--glycerol-3-phosphate 3-phosphatidyltransferase (PGS1, P25578); Phosphatidate cytidylyltransferase, mitochondrial (TAM41, P53230); Phosphatidylglycerophosphatase GEP4, mitochondrial (GEP4, P38812); Protein UPS1, mitochondrial (UPS1, Q05776); Mitochondrial distribution and morphology protein 34 (MDM34, P53083); Phosphatidate cytidylyltransferase (CDS1, P38221); Mitochondrial distribution and morphology protein 35 (MDM35, O60200); Maintenance of mitochondrial morphology protein 1 (MMM1, P41800); Mitochondrial distribution and morphology protein 10 (MDM10, P18409); Mitochondrial distribution and morphology protein 12 (MDM12, Q92328); Cardiolipin synthase (CMP-forming) (CRD1, Q07560); lipase Cldp1 (CENPK1137D_3078, N1P9W4); transacylase Taz1p (CENPK1137D_1833, N1NWI7)

Metabolites
(2E)-Hexadecenoyl-CoA; 1-MLCL(0:0/14:0/14:0/14:1(9Z)); 1-palmitoylglycerol 3-phosphate; 2-MLCL(14:0/14:0/14:1(9Z)/0:0); CDP-DG(14:0/14:0); CDP-DG(14:1(9Z)/18:1(11Z)); CL(14:0/14:0/14:1(9Z)/18:1(11Z)); Coenzyme A; Cytidine monophosphate; Cytidine triphosphate; Glycerol 3-phosphate; Glycerone phosphate; Hydrogen Ion; NADP; NADPH; PA(14:0/14:0); PG(14:0/14:0); PGP(14:0/14:0); Palmityl-CoA; Phosphate; Pyrophosphate; Water